Vitamin A metabolism in Ureaplasma urealyticum 2033
Subsystem of AGORA2 Ureaplasma urealyticum 2033, a genome-scale metabolic model of Ureaplasma urealyticum 2033, version 2.01. It holds 3 reactions and 2 genes.

1. Retinol Isomerase (11-Cis), EC 5.2.1.7
   All-trans-Retinol <-> 11-cis-retinol  (cytosol)
   Genes: WP_004025846.1
   MetaNetX MNXR104002

2. Long-Chain-Alcohol O-Fatty-Acyltransferase, EC 2.3.1.75, 2.3.1.76, 2.3.1.135
   Palmitoyl-CoA (n-C16:0CoA) + 11-cis-retinol <-> 11-Cis-Retinyl-Palmitate + CoA  (cytosol)
   Genes: US1_RS0102430
   KEGG R08381

3. Acyl-CoA:retinol O-acyltransferase
   Acyl coenzyme A + All-trans-Retinol <-> Retinyl Ester + CoA + H+  (cytosol)
   Genes: US1_RS0102430

Genes: US1_RS0102430, WP_004025846.1